KBase model GCF_000236665.1: Valine, leucine and isoleucine biosynthesis
Organism: Azospira oryzae PS
8 reactions and 7 genes.
The model file names no subsystems; reactions are grouped by the subsystem or pathway that their identifiers have in BiGG, VMH, KEGG or MetaCyc, so a group may be only a fragment of its pathway.

1. acetyl-CoA:3-methyl-2-oxobutanoate C-acetyltransferase (thioester-hydrolysing, carboxymethyl-forming) (rxn00902_c0), EC 2.3.3.13, 4.1.3.12
   H2O + Acetyl-CoA + 3-Methyl-2-oxobutanoate → CoA + H+ + 2-Isopropylmalate  (cytosol)
   Genes: DSUI_RS17255 and DSUI_RS15820
   KEGG R01213

2. 2-Isopropylmalate hydro-lyase (rxn02789_c0), EC 4.2.1.33
   2-Isopropylmalate ⇌ H2O + 2-Isopropylmaleate  (cytosol)
   Genes: DSUI_RS15680 or DSUI_RS15690 or (DSUI_RS15680 and DSUI_RS15690)
   KEGG R03968

3. 3-Isopropylmalate hydro-lyase (rxn02811_c0), EC 4.2.1.33
   3-Isopropylmalate ⇌ H2O + 2-Isopropylmaleate  (cytosol)
   Genes: DSUI_RS15680 or DSUI_RS15690 or (DSUI_RS15680 and DSUI_RS15690)
   KEGG R04001

4. (S)-2-Aceto-2-hydroxybutanoate:NADP+ oxidoreductase (isomerizing) (rxn03436_c0), EC 1.1.1.86, 5.4.99.3
   2-Aceto-2-hydroxybutanoate ⇌ (R)-3-Hydroxy-3-methyl-2-oxopentanoate  (cytosol)
   Genes: DSUI_RS17295
   KEGG R05069

5. (R)-2,3-Dihydroxy-3-methylpentanoate:NADP+ oxidoreductase (isomerizing) (rxn03435_c0), EC 1.1.1.86
   NADP + 2,3-Dihydroxy-3-methylvalerate ⇌ NADPH + H+ + (R)-3-Hydroxy-3-methyl-2-oxopentanoate  (cytosol)
   Genes: DSUI_RS17295
   KEGG R05068

6. 3-Isopropylmalate:NAD+ oxidoreductase (rxn03062_c0), EC 1.1.1.85
   NAD + 3-Isopropylmalate ⇌ NADH + H+ + 2-isopropyl-3-oxosuccinate  (cytosol)
   Genes: DSUI_RS15675
   KEGG R04426

7. (R)-2,3-Dihydroxy-3-methylpentanoate hydro-lyase (rxn03437_c0), EC 4.2.1.9
   2,3-Dihydroxy-3-methylvalerate → H2O + 3MOP  (cytosol)
   Genes: DSUI_RS05420
   KEGG R05070

8. (R)-2,3-Dihydroxy-3-methylbutanoate:NADP+ oxidoreductase (isomerizing) (rxn03068_c0), EC 1.1.1.86
   NADP + 2,3-Dihydroxy-isovalerate ⇌ NADPH + H+ + 2-Oxo-3-hydroxyisovalerate  (cytosol)
   Genes: DSUI_RS17295
   KEGG R04440